Path2Models BMID000000142542: Nicotinate and nicotinamide metabolism
Organism: Marinobacter hydrocarbonoclasticus ATCC 49840
15 reactions and 14 genes.
The model assigns no subsystems; reactions are grouped by the KEGG pathway of their KEGG reaction, so a group may be only a fragment of its pathway. Arrows are two-way because the pipeline did not curate directions.

1. L-aspartate:oxygen oxidoreductase, EC 1.4.3.16
   H(+) + hydrogen peroxide + Iminoaspartate <-> dioxygen + L-aspartate(1-)  (intracellular)
   Genes: nadB

2. L-aspartate:NADP+ oxidoreductase (deaminating), EC 1.4.1.21
   H(+) + H(+) + Iminoaspartate + NADPH <-> L-aspartate(1-) + NADP(+)  (intracellular)
   Genes: nadB

3. L-aspartate:NAD+ oxidoreductase (deaminating), EC 1.4.1.21
   H(+) + H(+) + NADH(2-) + Iminoaspartate <-> L-aspartate(1-) + NAD(+)  (intracellular)
   Genes: nadB

4. Deamido-NAD+:L-glutamine amido-ligase (AMP-forming), EC 6.3.1.5, 6.3.5.1
   H2O + ATP + deamido-NAD(2-) + L-glutamine zwitterion <-> H(+) + diphosphate(3-) + AMP + NAD(+) + L-glutamate  (intracellular)
   Genes: MARHY_RS03590

5. NAD+ phosphohydrolase, EC 3.6.1.22, 3.6.1.9, 6.5.1.2
   H2O + NAD(+) <-> 2 H(+) + AMP + beta-nicotinamide D-ribonucleotide  (intracellular)
   Genes: nudC

6. ATP:nicotinamide-nucleotide adenylyltransferase, EC 2.7.7.1, 2.7.7.18
   H(+) + ATP + beta-nicotinamide D-ribonucleotide <-> diphosphate(3-) + NAD(+)  (intracellular)
   Genes: nadD

7. ATP:NAD+ 2'-phosphotransferase, EC 2.7.1.23
   H(+) + NADP(+) + ADP <-> ATP + NAD(+)  (intracellular)
   Genes: MARHY_RS05835 or MARHY_RS01585 or MARHY_RS01590 or MARHY_RS01595 or sthA

8. NADPH:NAD+ oxidoreductase, EC 1.6.1.1, 1.6.1.2
   NADPH + NAD(+) <-> NADH(2-) + NADP(+)  (intracellular)
   Genes: sthA or MARHY_RS01585 or MARHY_RS01590 or MARHY_RS01595 or MARHY_RS05835

9. deamido-NAD+:ammonia ligase (AMP-forming), EC 6.3.1.5, 6.3.5.1
   H(+) + diphosphate(3-) + AMP + NAD(+) <-> NH4(+) + ATP + deamido-NAD(2-)  (intracellular)
   Genes: MARHY_RS03590

10. Deamino-NAD+ nucleotidohydrolase, EC 3.6.1.22, 3.6.1.9
   H2O + deamido-NAD(2-) <-> 2 H(+) + AMP + nicotinate beta-D-ribonucleotide  (intracellular)
   Genes: nudC

11. Nicotinate-nucleotide:pyrophosphate phosphoribosyltransferase (carboxylating), EC 2.4.2.19
   2 H(+) + 5-phosphoribosyl diphosphate + quinolinate(2-) <-> diphosphate(3-) + CO(2) + nicotinate beta-D-ribonucleotide  (intracellular)
   Genes: nadC

12. Nicotinate D-ribonucleotide phosphohydrolase, EC 3.1.3.5
   nicotinate beta-D-ribonucleotide + H2O <-> beta-D-ribosylnicotinate + phosphate  (intracellular)
   Genes: yfbR or nadN or surE

13. ATP:nicotinamide-nucleotide adenylyltransferase, EC 2.7.7.1, 2.7.7.18
   H(+) + nicotinate beta-D-ribonucleotide + ATP <-> diphosphate(3-) + deamido-NAD(2-)  (intracellular)
   Genes: nadD

14. Nicotinamide ribonucleotide phosphohydrolase, EC 3.1.3.5
   H2O + beta-nicotinamide D-ribonucleotide <-> beta-nicotinamide D-riboside + phosphate  (intracellular)
   Genes: yfbR or nadN or surE

15. glycerone phosphate:iminosuccinate alkyltransferase (cyclizing), EC 2.5.1.72
   Iminoaspartate + glycerone phosphate <-> 2 H2O + quinolinate(2-) + phosphate  (intracellular)
   Genes: nadA